Vitamins and Cofactor Biosynthesis in an organism or community that the file does not name
Subsystem of NT5008 (franciscozorrilla/melanie_screen_GEMs), a genome-scale metabolic model of an organism or community that the file does not name. It holds 7 reactions and 3 genes.
The model file names no subsystems; reactions are grouped by the subsystem or pathway that their identifiers have in BiGG, VMH, KEGG or MetaCyc, so a group may be only a fragment of its pathway.

reaction | equation | compartment | EC | gene rule | PMID
FUTS: Futalosine synthase | Chorismate + H+ + IMP + Phosphoenolpyruvate → CO2 + 2 Phosphate + Pyruvate + Futalosine | cytosol | - | - | -
FUTH: Futalosine hydrolase | H2O + Futalosine → Hypoxanthine + De-hypoxanthine futalosine | cytosol | 3.2.2.26 | - | -
DHXFUTC: Dehypoxanthinylfutalosine cyclase | 2 S-Adenosyl-L-methionine + 2 Flavodoxin reduced + De-hypoxanthine futalosine → 2 5'-Deoxyadenosine + 2 Flavodoxin semi oxidized + 2 L-Methionine + Cyclic de-hypoxanthine futalosine | cytosol | - | - | -
DHNAS: 1,4-dihydroxy-6-naphthoate synthase | Cyclic de-hypoxanthine futalosine → 1,4-Dihydroxy-2-naphthoate + D-Glyceraldehyde | cytosol | - | - | -
PPNCL: Phosphopantothenate-cysteine ligase | D-4'-Phosphopantothenate + CTP + L-Cysteine → N-((R)-4-Phosphopantothenoyl)-L-cysteine + CDP + H+ + Phosphate | cytosol | 6.3.2.5 | NZ_AAXG02000041_1_18 | -
CPPPGOAN2: Oxygen Independent coproporphyrinogen-III oxidase | 2 S-Adenosyl-L-methionine + Coproporphyrinogen III + 2 NADPH + 2 Ferredoxin (oxidized form 4:2) → 2 CO2 + 2 5'-Deoxyadenosine + 2 H+ + 2 L-Methionine + 2 NADP+ + Protoporphyrinogen IX + 2 Ferredoxin (reduced form 4:2) | cytosol | - | NZ_AAXG02000005_1_28 | -
MECDPDH4: 2C-methyl-D-erythritol 2,4 cyclodiphosphate dehydratase | 2-C-methyl-D-erythritol 2,4-cyclodiphosphate + H+ + Ferredoxin (reduced form 4:2) → 1-hydroxy-2-methyl-2-(E)-butenyl 4-diphosphate + H2O + Ferredoxin (oxidized form 4:2) | cytosol | - | NZ_AAXG02000042_1_53 | -